# 2-Oxocarboxylic acid metabolism - Prochlorococcus marinus MIT 9313
KEGG pathway pmt01210
Organism: Prochlorococcus marinus MIT 9313 (Prokaryotes > Bacteria > Cyanobacteriota > Prochlorococcus)
Derived from the reference map by orthology, which does not show that the pathway is active here.
Class: Pathway map

2-Oxocarboxylic acids, also called 2-oxo acids and alpha-keto acids, are the most elementary set of metabolites that includes pyruvate (2-oxopropanoate), 2-oxobutanoate, oxaloacetate (2-oxosuccinate) and 2-oxoglutarate. This diagram illustrates the architecture of chain extension and modification reaction modules for 2-oxocarboxylic acids. The chain extension module RM001 is a tricarboxylic pathway where acetyl-CoA derived carbon is used to extend the chain length by one. The chain modification modules RM002 (including RM032) and RM033, together with a reductive amination step (RC00006 or RC00036), generate basic and branched-chain amino acids, respectively. The modification module RM030 is used in the biosynthesis of glucosinolates, a class of plant secondary metabolites, for conversion to oxime followed by addition of thio-glucose moiety. Furthermore, the chain extension from 2-oxoadipate to 2-oxosuberate is followed by coenzyme B biosynthesis in methonogenic archaea.

Valine/isoleucine biosynthesis, pyruvate => valine / 2-oxobutanoate => isoleucine (module M00019, complete in this genome)
Step 1: Pyruvate => (S)-2-Acetolactate. (S)-2-Acetolactate + CO2 <=> 2 Pyruvate (R00226, EC 2.2.1.6). Catalysed by acetolactate synthase I/II/III large subunit: PMT_1239; acetolactate synthase I/III small subunit: PMT_1176.
Step 2: (S)-2-Acetolactate <=> 3-Hydroxy-3-methyl-2-oxobutanoic acid (R05071, EC 1.1.1.86). Catalysed by ketol-acid reductoisomerase: PMT_0313.
Step 3: 3-Hydroxy-3-methyl-2-oxobutanoic acid => (R)-2,3-Dihydroxy-3-methylbutanoate. (R)-2,3-Dihydroxy-3-methylbutanoate + NADP+ <=> 3-Hydroxy-3-methyl-2-oxobutanoic acid + NADPH + H+ (R04440, EC 1.1.1.86). Catalysed by ketol-acid reductoisomerase: PMT_0313.
  Alternative to steps 2-3: (S)-2-Acetolactate => (R)-2,3-Dihydroxy-3-methylbutanoate. (R)-2,3-Dihydroxy-3-methylbutanoate + NADP+ <=> (S)-2-Acetolactate + NADPH + H+ (R04439, EC 1.1.1.86). Catalysed by ketol-acid reductoisomerase: PMT_0313.
Step 4: (R)-2,3-Dihydroxy-3-methylbutanoate => 3-Methyl-2-oxobutanoic acid. (R)-2,3-Dihydroxy-3-methylbutanoate <=> 3-Methyl-2-oxobutanoic acid + H2O (R04441, EC 4.2.1.9). Catalysed by dihydroxy-acid dehydratase: PMT_0560.
Step 5: 3-Methyl-2-oxobutanoic acid <=> L-Valine. L-Valine + 2-Oxoglutarate <=> 3-Methyl-2-oxobutanoic acid + L-Glutamate (R01214, EC 2.6.1.42). Catalysed by branched-chain amino acid aminotransferase: PMT_0728.
Step 6: New starting compound: 2-Oxobutanoate => (S)-2-Aceto-2-hydroxybutanoate. Pyruvate + 2-Oxobutanoate <=> (S)-2-Aceto-2-hydroxybutanoate + CO2 (R08648, EC 2.2.1.6). Catalysed by acetolactate synthase I/II/III large subunit: PMT_1239; acetolactate synthase I/III small subunit: PMT_1176.
Step 7: (S)-2-Aceto-2-hydroxybutanoate <=> (R)-3-Hydroxy-3-methyl-2-oxopentanoate (R05069, EC 1.1.1.86). Catalysed by ketol-acid reductoisomerase: PMT_0313.
Step 8: (R)-3-Hydroxy-3-methyl-2-oxopentanoate => (R)-2,3-Dihydroxy-3-methylpentanoate. (R)-2,3-Dihydroxy-3-methylpentanoate + NADP+ <=> (R)-3-Hydroxy-3-methyl-2-oxopentanoate + NADPH + H+ (R05068, EC 1.1.1.86). Catalysed by ketol-acid reductoisomerase: PMT_0313.
Step 9: (R)-2,3-Dihydroxy-3-methylpentanoate => (S)-3-Methyl-2-oxopentanoic acid. (R)-2,3-Dihydroxy-3-methylpentanoate <=> (S)-3-Methyl-2-oxopentanoic acid + H2O (R05070, EC 4.2.1.9). Catalysed by dihydroxy-acid dehydratase: PMT_0560.
Step 10: (S)-3-Methyl-2-oxopentanoic acid <=> L-Isoleucine. L-Isoleucine + 2-Oxoglutarate <=> (S)-3-Methyl-2-oxopentanoic acid + L-Glutamate (R02199, EC 2.6.1.42). Catalysed by branched-chain amino acid aminotransferase: PMT_0728.

Citrate cycle, first carbon oxidation, oxaloacetate => 2-oxoglutarate (module M00010, complete in this genome)
Step 1: Oxaloacetate + Acetyl-CoA => Citrate. Citrate + CoA <=> Acetyl-CoA + H2O + Oxaloacetate (R00351, EC 2.3.3.1, 2.3.3.5). Catalysed by citrate synthase: PMT_2021.
Step 2: Citrate => Isocitrate. Citrate <=> cis-Aconitate + H2O (R01325, EC 4.2.1.3). Catalysed by aconitate hydratase 2 / 2-methylisocitrate dehydratase: PMT_2249. Then: Isocitrate <=> cis-Aconitate + H2O (R01900, EC 4.2.1.3). Catalysed by aconitate hydratase 2 / 2-methylisocitrate dehydratase: PMT_2249. Alternatively: Citrate <=> Isocitrate (R01324, EC 4.2.1.3). Catalysed by aconitate hydratase 2 / 2-methylisocitrate dehydratase: PMT_2249.
Step 3: Isocitrate => 2-Oxoglutarate. Isocitrate + NADP+ <=> Oxalosuccinate + NADPH + H+ (R01899, EC 1.1.1.42). Catalysed by isocitrate dehydrogenase: PMT_1935. Then: Oxalosuccinate <=> 2-Oxoglutarate + CO2 (R00268, EC 1.1.1.42). Catalysed by isocitrate dehydrogenase: PMT_1935. Alternatively: Isocitrate + NADP+ <=> 2-Oxoglutarate + CO2 + NADPH + H+ (R00267, EC 1.1.1.42). Catalysed by isocitrate dehydrogenase: PMT_1935.

Ornithine biosynthesis, glutamate => ornithine (module M00028, complete in this genome)
Step 1: L-Glutamate => N-Acetyl-L-glutamate. Acetyl-CoA + L-Glutamate <=> CoA + N-Acetyl-L-glutamate (R00259, EC 2.3.1.1). Catalysed by glutamate N-acetyltransferase / amino-acid N-acetyltransferase: PMT_2135.
Step 2: N-Acetyl-L-glutamate => N-Acetyl-L-glutamate 5-phosphate. ATP + N-Acetyl-L-glutamate <=> ADP + N-Acetyl-L-glutamate 5-phosphate (R02649, EC 2.7.2.8). Catalysed by acetylglutamate kinase: PMT_1268.
Step 3: N-Acetyl-L-glutamate 5-phosphate => N-Acetyl-L-glutamate 5-semialdehyde. N-Acetyl-L-glutamate 5-semialdehyde + Orthophosphate + NADP+ <=> N-Acetyl-L-glutamate 5-phosphate + NADPH + H+ (R03443, EC 1.2.1.38). Catalysed by N-acetyl-gamma-glutamyl-phosphate reductase: PMT_0709.
Step 4: N-Acetyl-L-glutamate 5-semialdehyde => N-Acetylornithine. N-Acetylornithine + 2-Oxoglutarate <=> N-Acetyl-L-glutamate 5-semialdehyde + L-Glutamate (R02283, EC 2.6.1.11). Catalysed by acetylornithine/N-succinyldiaminopimelate aminotransferase: PMT_0331.
Step 5: N-Acetylornithine => L-Ornithine. N-Acetylornithine + L-Glutamate <=> L-Ornithine + N-Acetyl-L-glutamate (R02282, EC 2.3.1.35). Catalysed by glutamate N-acetyltransferase / amino-acid N-acetyltransferase: PMT_2135.

Leucine biosynthesis, 2-oxoisovalerate => 2-oxoisocaproate (module M00432, complete in this genome)
Step 1: 3-Methyl-2-oxobutanoic acid + Acetyl-CoA => alpha-Isopropylmalate. alpha-Isopropylmalate + CoA <=> Acetyl-CoA + 3-Methyl-2-oxobutanoic acid + H2O (R01213, EC 2.3.3.13). Catalysed by 2-isopropylmalate synthase: PMT_1121.
Step 2: alpha-Isopropylmalate => (2R,3S)-3-Isopropylmalate. alpha-Isopropylmalate <=> 2-Isopropylmaleate + H2O (R03968, EC 4.2.1.33). Catalysed by 3-isopropylmalate/(R)-2-methylmalate dehydratase large subunit: PMT_1844; 3-isopropylmalate/(R)-2-methylmalate dehydratase small subunit: PMT_1843. Then: (2R,3S)-3-Isopropylmalate <=> 2-Isopropylmaleate + H2O (R04001, EC 4.2.1.33). Catalysed by 3-isopropylmalate/(R)-2-methylmalate dehydratase large subunit: PMT_1844; 3-isopropylmalate/(R)-2-methylmalate dehydratase small subunit: PMT_1843.
Step 3: (2R,3S)-3-Isopropylmalate => 4-Methyl-2-oxopentanoate. (2R,3S)-3-Isopropylmalate + NAD+ <=> (2S)-2-Isopropyl-3-oxosuccinate + NADH + H+ (R04426, EC 1.1.1.85). Catalysed by 3-isopropylmalate dehydrogenase: PMT_0531. Then: 4-Methyl-2-oxopentanoate + CO2 <=> (2S)-2-Isopropyl-3-oxosuccinate (R01652). Non-enzymatic.

Pyruvate oxidation, pyruvate => acetyl-CoA (module M00307, complete in this genome)
Step 1: Pyruvate + Thiamin diphosphate => 2-(alpha-Hydroxyethyl)thiamine diphosphate. Pyruvate + Thiamin diphosphate <=> 2-(alpha-Hydroxyethyl)thiamine diphosphate + CO2 (R00014, EC 1.2.4.1, 2.2.1.6). Catalysed by pyruvate dehydrogenase E1 component subunit alpha: PMT_0347; pyruvate dehydrogenase E1 component subunit beta: PMT_0618; acetolactate synthase I/II/III large subunit: PMT_1239; acetolactate synthase I/III small subunit: PMT_1176.
Step 2: 2-(alpha-Hydroxyethyl)thiamine diphosphate + Enzyme N6-(lipoyl)lysine <=> [Dihydrolipoyllysine-residue acetyltransferase] S-acetyldihydrolipoyllysine + Thiamin diphosphate (R03270, EC 1.2.4.1). Catalysed by pyruvate dehydrogenase E1 component subunit alpha: PMT_0347; pyruvate dehydrogenase E1 component subunit beta: PMT_0618.
Step 3: [Dihydrolipoyllysine-residue acetyltransferase] S-acetyldihydrolipoyllysine => Acetyl-CoA + Enzyme N6-(dihydrolipoyl)lysine. Acetyl-CoA + Enzyme N6-(dihydrolipoyl)lysine <=> CoA + [Dihydrolipoyllysine-residue acetyltransferase] S-acetyldihydrolipoyllysine (R02569, EC 2.3.1.12). Catalysed by pyruvate dehydrogenase E2 component (dihydrolipoyllysine-residue acetyltransferase): PMT_0220.
  Alternative to steps 1-3: Pyruvate => Acetyl-CoA. Pyruvate + CoA + NAD+ <=> Acetyl-CoA + CO2 + NADH + H+ (R00209, EC 1.2.1.104). Catalysed by pyruvate dehydrogenase E1 component subunit alpha: PMT_0347; pyruvate dehydrogenase E1 component subunit beta: PMT_0618; dihydrolipoyl dehydrogenase: PMT_0335; pyruvate dehydrogenase E2 component (dihydrolipoyllysine-residue acetyltransferase): PMT_0220. Alternatively: 2 Reduced ferredoxin + Acetyl-CoA + CO2 + 2 H+ <=> 2 Oxidized ferredoxin + Pyruvate + CoA (R01196, EC 1.2.7.1). Catalysed by pyruvate-ferredoxin/flavodoxin oxidoreductase: PMT_0541. Alternatively: Pyruvate + CoA + Oxidized flavodoxin <=> Acetyl-CoA + CO2 + Reduced flavodoxin (R10866, EC 1.2.8.1). Catalysed by pyruvate-ferredoxin/flavodoxin oxidoreductase: PMT_0541.
Step 4: Enzyme N6-(dihydrolipoyl)lysine => Enzyme N6-(lipoyl)lysine. Enzyme N6-(dihydrolipoyl)lysine + NAD+ <=> Enzyme N6-(lipoyl)lysine + NADH + H+ (R07618, EC 1.8.1.4). Catalysed by dihydrolipoyl dehydrogenase: PMT_0335.

Isoleucine biosynthesis, pyruvate => 2-oxobutanoate (module M00535, partly present)
Step 1: Pyruvate => (R)-2-Methylmalate. Reaction R07399. No gene is listed for this step.
Step 2: (R)-2-Methylmalate => 2-Methylmaleate. (R)-2-Methylmalate <=> 2-Methylmaleate + H2O (R03896, EC 4.2.1.35). Catalysed by 3-isopropylmalate/(R)-2-methylmalate dehydratase large subunit: PMT_1844; 3-isopropylmalate/(R)-2-methylmalate dehydratase small subunit: PMT_1843.
Step 3: 2-Methylmaleate => D-erythro-3-Methylmalate. 2-Methylmaleate + H2O <=> D-erythro-3-Methylmalate (R03898, EC 4.2.1.35). Catalysed by 3-isopropylmalate/(R)-2-methylmalate dehydratase large subunit: PMT_1844; 3-isopropylmalate/(R)-2-methylmalate dehydratase small subunit: PMT_1843.
Step 4: D-erythro-3-Methylmalate => 2-Oxobutanoate. 2-Oxobutanoate + CO2 + NADH + H+ <=> D-erythro-3-Methylmalate + NAD+ (R00994, EC 1.1.1.85). Catalysed by 3-isopropylmalate dehydrogenase: PMT_0531.

Further reactions
  L-Aspartate => 4-Phospho-L-aspartate. ATP + L-Aspartate <=> ADP + 4-Phospho-L-aspartate (R00480, EC 2.7.2.4). Catalysed by aspartate kinase: PMT_0073.
  4-Phospho-L-aspartate => L-Aspartate 4-semialdehyde. L-Aspartate 4-semialdehyde + Orthophosphate + NADP+ <=> 4-Phospho-L-aspartate + NADPH + H+ (R02291, EC 1.2.1.11). Catalysed by aspartate-semialdehyde dehydrogenase: PMT_0064.
  Links 2-Oxoglutarate + L-Phenylalanine and L-Glutamate + Phenylpyruvate. L-Phenylalanine + 2-Oxoglutarate <=> Phenylpyruvate + L-Glutamate (R00694, EC 2.6.1.1). Catalysed by aspartate aminotransferase: PMT_0779.
  Links 2-Oxoglutarate + L-Tyrosine and L-Glutamate + 3-(4-Hydroxyphenyl)pyruvate. L-Tyrosine + 2-Oxoglutarate <=> 3-(4-Hydroxyphenyl)pyruvate + L-Glutamate (R00734, EC 2.6.1.1). Catalysed by aspartate aminotransferase: PMT_0779.
  2-Oxoglutarate => Succinyl-CoA. 2-Oxoglutarate + CoA + NAD+ <=> Succinyl-CoA + CO2 + NADH + H+ (R08549, EC 1.2.1.105). Catalysed by dihydrolipoyl dehydrogenase: PMT_0335.
  2-Oxoadipate => Glutaryl-CoA. 2-Oxoadipate + CoA + NAD+ <=> Glutaryl-CoA + CO2 + NADH + H+ (R01933, EC 1.2.1.-). Catalysed by dihydrolipoyl dehydrogenase: PMT_0335.
  3-Methyl-2-oxobutanoic acid => 2-Methylpropanoyl-CoA. 3-Methyl-2-oxobutanoic acid + CoA + NAD+ <=> 2-Methylpropanoyl-CoA + CO2 + NADH + H+ (R01210, EC 1.2.1.25). Catalysed by dihydrolipoyl dehydrogenase: PMT_0335.
  2-Oxobutanoate <=> (S)-2-Aminobutanoate. (S)-2-Aminobutanoate + 2-Oxoglutarate <=> 2-Oxobutanoate + L-Glutamate (R10991, EC 2.6.1.42). Catalysed by branched-chain amino acid aminotransferase: PMT_0728.
  (S)-3-Methyl-2-oxopentanoic acid => (S)-2-Methylbutanoyl-CoA. (S)-3-Methyl-2-oxopentanoic acid + CoA + NAD+ <=> (S)-2-Methylbutanoyl-CoA + CO2 + NADH + H+ (R03171, EC 1.2.1.25). Catalysed by dihydrolipoyl dehydrogenase: PMT_0335.
  Oxaloacetate <=> L-Aspartate. L-Aspartate + 2-Oxoglutarate <=> Oxaloacetate + L-Glutamate (R00355, EC 2.6.1.1). Catalysed by aspartate aminotransferase: PMT_0779.
  alpha-Isopropylmalate => (2R,3S)-3-Isopropylmalate. (2R,3S)-3-Isopropylmalate <=> alpha-Isopropylmalate (R10170, EC 4.2.1.33). Catalysed by 3-isopropylmalate/(R)-2-methylmalate dehydratase large subunit: PMT_1844; 3-isopropylmalate/(R)-2-methylmalate dehydratase small subunit: PMT_1843.
  (2R,3S)-3-Isopropylmalate => 4-Methyl-2-oxopentanoate. (2R,3S)-3-Isopropylmalate + NAD+ <=> 4-Methyl-2-oxopentanoate + CO2 + NADH + H+ (R10052, EC 1.1.1.85). Catalysed by 3-isopropylmalate dehydrogenase: PMT_0531.
  4-Methyl-2-oxopentanoate <=> L-Leucine. L-Leucine + 2-Oxoglutarate <=> 4-Methyl-2-oxopentanoate + L-Glutamate (R01090, EC 2.6.1.42). Catalysed by branched-chain amino acid aminotransferase: PMT_0728.
  4-Methyl-2-oxopentanoate => 3-Methylbutanoyl-CoA. 4-Methyl-2-oxopentanoate + CoA + NAD+ <=> 3-Methylbutanoyl-CoA + CO2 + NADH + H+ (R01651, EC 1.2.1.25). Catalysed by dihydrolipoyl dehydrogenase: PMT_0335.
  L-Alanine <=> Pyruvate. L-Alanine + Glyoxylate <=> Pyruvate + Glycine (R00369, EC 2.6.1.44). Catalysed by alanine-glyoxylate transaminase / serine-glyoxylate transaminase / serine-pyruvate transaminase: PMT_0600.
  2-(2'-Methylthio)ethylmalic acid <=> 3-(2'-Methylthio)ethylmalic acid (R08620, EC 4.2.1.170). Catalysed by 3-isopropylmalate/(R)-2-methylmalate dehydratase large subunit: PMT_1844.
  Links 2-Oxo-5-methylthiopentanoic acid and Homomethionine. 2-Oxo-5-methylthiopentanoic acid + L-Amino acid <=> Homomethionine + 2-Oxo acid (R08622, EC 2.6.1.-). Catalysed by branched-chain amino acid aminotransferase: PMT_0728.
  2-(3'-Methylthio)propylmalic acid <=> 3-(3'-Methylthio)propylmalic acid (R08624, EC 4.2.1.170). Catalysed by 3-isopropylmalate/(R)-2-methylmalate dehydratase large subunit: PMT_1844.
  Links 2-Oxo-6-methylthiohexanoic acid and Dihomomethionine. 2-Oxo-6-methylthiohexanoic acid + L-Amino acid <=> Dihomomethionine + 2-Oxo acid (R08626, EC 2.6.1.-). Catalysed by branched-chain amino acid aminotransferase: PMT_0728.
  2-(4'-Methylthio)butylmalic acid <=> 3-(4'-Methylthio)butylmalic acid (R08628, EC 4.2.1.170). Catalysed by 3-isopropylmalate/(R)-2-methylmalate dehydratase large subunit: PMT_1844.
  2-(5'-Methylthio)pentylmalic acid <=> 3-(5'-Methylthio)pentylmalic acid (R08634, EC 4.2.1.170). Catalysed by 3-isopropylmalate/(R)-2-methylmalate dehydratase large subunit: PMT_1844.
  2-(6'-Methylthio)hexylmalic acid <=> 3-(6'-Methylthio)hexylmalic acid (R08641, EC 4.2.1.170). Catalysed by 3-isopropylmalate/(R)-2-methylmalate dehydratase large subunit: PMT_1844.
  2-(7'-Methylthio)heptylmalic acid <=> 3-(7'-Methylthio)heptylmalic acid (R08645, EC 4.2.1.170). Catalysed by 3-isopropylmalate/(R)-2-methylmalate dehydratase large subunit: PMT_1844.

Modules complete in this genome
  Valine/isoleucine biosynthesis, pyruvate => valine / 2-oxobutanoate => isoleucine (M00019)
  Ornithine biosynthesis, glutamate => ornithine (M00028)
  Citrate cycle, first carbon oxidation, oxaloacetate => 2-oxoglutarate (M00010)
  Leucine biosynthesis, 2-oxoisovalerate => 2-oxoisocaproate (M00432)
  Pyruvate oxidation, pyruvate => acetyl-CoA (M00307)

Related pathways
  Citrate cycle (TCA cycle); Arginine biosynthesis; Alanine, aspartate and glutamate metabolism; Glycine, serine and threonine metabolism; Cysteine and methionine metabolism; Valine, leucine and isoleucine biosynthesis; Lysine biosynthesis; Lysine degradation; Pyruvate metabolism; Propanoate metabolism; Methane metabolism
